Alanine and Aspartate Metabolism in an organism or community that the file does not name
Subsystem of SRR9275060.asm1 (Gibbons-Lab/2021_microbiome_course_data), a genome-scale metabolic model of an organism or community that the file does not name. It holds 9 reactions and 15 genes.
The model file names no subsystems; reactions are grouped by the subsystem or pathway that their identifiers have in BiGG, VMH, KEGG or MetaCyc, so a group may be only a fragment of its pathway.

reaction | equation | compartment | EC | gene rule | PMID
ALAR: Alanine racemase | L-Alanine <=> D-Alanine | cytosol | 5.1.1.1 | k141_143_24 or k141_151_92 | -
ALATA_L: L-alanine transaminase | 2-Oxoglutarate + L-Alanine <=> L-Glutamate + Pyruvate | cytosol | 2.6.1.2 | k141_0_49 or k141_110_21 or k141_143_169 or k141_143_21 | -
ASPTA: Aspartate transaminase | 2-Oxoglutarate + L-Aspartate <=> L-Glutamate + Oxaloacetate | cytosol | 2.6.1.1 | k141_0_49 or k141_110_21 or k141_143_21 or k141_157_51 | -
ASNNpp: L-asparaginase | L-Asparagine + H2O => L-Aspartate + Ammonium | periplasm | 3.5.1.1, 3.5.1.38, 3.5.5.4 | k141_101_62 or k141_21_27 | -
ASNN: L-asparaginase | L-Asparagine + H2O => L-Aspartate + Ammonium | cytosol | 3.5.1.1, 3.5.1.38, 3.5.5.4 | k141_101_62 or k141_122_41 or k141_21_27 or k141_66_17 | -
ASNS1: Asparagine synthase (glutamine-hydrolysing) | L-Aspartate + ATP + L-Glutamine + H2O => AMP + L-Asparagine + L-Glutamate + H+ + Diphosphate | cytosol | 6.3.5.4 | k141_122_41 or k141_143_173 | -
ASNS2: Asparagine synthetase | L-Aspartate + ATP + Ammonium => AMP + L-Asparagine + H+ + Diphosphate | cytosol | 6.3.1.1, 6.3.5.4 | k141_101_62 or k141_143_173 or k141_23_12 | -
ASPO1: L-aspartate oxidase | L-Aspartate + H2O + O2 => Hydrogen peroxide + Ammonium + Oxaloacetate | cytosol | 1.4.3.16, 1.4.3.2 | k141_99_230 | -
ASPT: L-aspartase | L-Aspartate => Fumarate + Ammonium | cytosol | 4.3.1.1 | k141_143_36 | -

Genes: k141_143_24, k141_151_92, k141_0_49, k141_110_21, k141_143_169, k141_143_21, k141_101_62, k141_122_41, k141_21_27, k141_66_17, k141_143_173, k141_23_12, k141_99_230, k141_143_36, k141_157_51